Organism: Escherichia coli O6:H1 (strain CFT073 / ATCC 700928 / UPEC)
Category: Metabolic
Propagated by homology from PW002071

Description:
The salvage of adenine begins with adenine being transporter into the cytosol through a adeP hydrogen symporter. Once in the cytosol adenine is degraded by reacting with a ribose-1-phosphate through an adenosine phosphorylase resulting in the release of a phosphate and adenosine. Adenosine is then deaminated by reacting with water, a hydrogen ion and an adenosine deaminase resulting in the release of an ammonium and a inosine . Inosine can then be phosphorylated through an ATP driven inosine kinase resulting in the release of an ADP, a hydrogen ion and a IMP

Pathway: Adenine and Adenosine Salvage II (PW686765)